Organism: Homo sapiens
Category: Metabolic

Description:
A triglyceride (TG, triacylglycerol, TAG, or triacylglyceride) is an ester derived from glycerol and three fatty acids. Triglycerides are the main constituents of body fat in humans and other animals, as well as vegetable fat. They are also present in the blood to enable the bidirectional transference of adipose fat and blood glucose from the liver, and are a major component of human skin oils. (Wikipedia) De novo biosynthesis of triglycerides is also known as the phosphatidic acid pathway, and it is mainly associated with the liver and adipose tissue. All membrane-localized enzymes are coloured dark green in the image. First, dihydroxyacetone phosphate (or glycerone phosphate) from glycolysis is used by the cytosolic enzyme glycerol-3-phosphate dehydrogenase [NAD(+)] to synthesize sn-glycerol 3-phosphate. Second, the mitochondrial outer membrane enzyme glycerol-3-phosphate acyltransferase esterifies an acyl-group to the sn-1 position of sn-glycerol 3-phosphate to form 1-acyl-sn-glycerol 3-phosphate (lysophosphatidic acid or LPA). The next three steps are localized to the endoplasmic reticulum membrane. The enzyme 1-acyl-sn-glycerol-3-phosphate acyltransferase converts LPA into phosphatidic acid (1,2-diacyl-sn-glycerol 3-phosphate) by esterifying an acyl-group to the sn-2 position of the glycerol backbone. Next, magnesium-dependent phosphatidate phosphatase catalyzes the conversion of phosphatidic acid into diacylglycerol. Last, the enzyme diacylglycerol O-acyltransferase synthesizes triacylglycerol from diacylglycerol and a fatty acyl-CoA.

Proteins:
Glycerol-3-phosphate acyltransferase 1, mitochondrial (GPAM, Q9HCL2); Glycerol-3-phosphate dehydrogenase [NAD(+)], cytoplasmic (GPD1, P21695); 1-acyl-sn-glycerol-3-phosphate acyltransferase alpha (AGPAT1, Q99943); Diacylglycerol O-acyltransferase 1 (DGAT1, O75907); Phosphatidate phosphatase LPIN1 (LPIN1, Q14693)

Metabolites:
Coenzyme A; DG(18:1(9Z)/18:1(11Z)/0:0); Dihydroxyacetone phosphate; Erucoyl-CoA; Glycerol 3-phosphate; Hydrogen Ion; LPA(18:1(9Z)/0:0); NAD; NADH; Oleoyl-CoA; PA(18:1(9Z)/18:1(11Z)); Phosphate; TG(18:1(9Z)/18:1(11Z)/22:1(13Z)); Water; cis-Vaccenoyl-CoA

Reactions:
1. NADH + Dihydroxyacetone phosphate + Hydrogen Ion => NAD + Glycerol 3-phosphate; catalyst: Glycerol-3-phosphate dehydrogenase [NAD(+)], cytoplasmic (GPD1)
2. Oleoyl-CoA + Glycerol 3-phosphate => Coenzyme A + LPA(18:1(9Z)/0:0); catalyst: Glycerol-3-phosphate acyltransferase 1, mitochondrial (GPAM)
3. LPA(18:1(9Z)/0:0) + cis-Vaccenoyl-CoA => Coenzyme A + PA(18:1(9Z)/18:1(11Z)); catalyst: 1-acyl-sn-glycerol-3-phosphate acyltransferase alpha (AGPAT1)
4. Water + PA(18:1(9Z)/18:1(11Z)) => DG(18:1(9Z)/18:1(11Z)/0:0) + Phosphate; catalyst: Phosphatidate phosphatase LPIN1 (LPIN1)
5. DG(18:1(9Z)/18:1(11Z)/0:0) + Erucoyl-CoA => Coenzyme A + TG(18:1(9Z)/18:1(11Z)/22:1(13Z)); catalyst: Diacylglycerol O-acyltransferase 1 (DGAT1)

Linked pathways:
Glycolysis via Dihydroxyacetone phosphate

References:
PMID 18238778, PMID 21873652, PMID 16214399, PMID 8944226, PMID 24549054, PMID 7772607, PMID 14702039, PMID 17974005

Pathway: De Novo Triacylglycerol Biosynthesis TG(18:1(9Z)/18:1(11Z)/22:1(13Z)) (SMP0022282, PW023157)